One subsystem of SRR9220434.asm1 (Gibbons-Lab/2021_microbiome_course_data), a genome-scale metabolic model of an organism or community that the file does not name: 26 reactions and 27 genes.
The model file names no subsystems; reactions are grouped by the subsystem or pathway that their identifiers have in BiGG, VMH, KEGG or MetaCyc, so a group may be only a fragment of its pathway.

reaction | equation | compartment | EC | gene rule | PMID
Alcohol dehydrogenase (ethanol, NADP) | Ethanol + NADP+ <-> Acetaldehyde + H+ + NADPH | cytosol | 1.1.1.1, 1.1.1.184, 1.1.1.2, 1.1.1.21, 1.1.1.71 | k141_21_382 or k141_21_58 or k141_22_45 | -
Enolase | D-Glycerate 2-phosphate <-> H2O + Phosphoenolpyruvate | cytosol | 4.2.1.11 | k141_21_204 | -
Pyruvate kinase | ADP + H+ + Phosphoenolpyruvate -> ATP + Pyruvate | cytosol | 2.7.1.40 | k141_21_238 | -
L-lactate dehydrogenase | L-Lactate + NAD+ <-> H+ + NADH + Pyruvate | cytosol | 1.1.1.27 | k141_16_143 or k141_18_34 | -
Pyruvate dehydrogenase | CoA + NAD+ + Pyruvate -> Acetyl-CoA + CO2 + NADH | cytosol | 1.2.1.51, 1.2.4.1, 1.8.1.4, 2.3.1.12 | k141_21_533 | -
Phosphoenolpyruvate synthase | ATP + H2O + Pyruvate -> AMP + 2 H+ + Phosphoenolpyruvate + Phosphate | cytosol | 2.7.9.2 | k141_5_268 | -
Fructose-bisphosphate aldolase | D-Fructose 1,6-bisphosphate <-> Dihydroxyacetone phosphate + Glyceraldehyde 3-phosphate | cytosol | 4.1.2.13 | k141_5_394 | -
Triose-phosphate isomerase | Dihydroxyacetone phosphate <-> Glyceraldehyde 3-phosphate | cytosol | 5.3.1.1 | k141_21_407 or k141_21_408 | -
Fructose 6-phosphate aldolase | D-Fructose 6-phosphate <-> Dihydroxyacetone + Glyceraldehyde 3-phosphate | cytosol | 4.1.2 | - | -
Glyceraldehyde-3-phosphate dehydrogenase | Glyceraldehyde 3-phosphate + NAD+ + Phosphate <-> 3-Phospho-D-glyceroyl phosphate + H+ + NADH | cytosol | 1.2.1.12, 1.2.1.59 | k141_16_106 | -
Glyceraldehyde-3-phosphate dehydrogenase (NAD(P)+) (phosphorylating) | 3-Phospho-D-glyceroyl phosphate + H+ + NADPH -> Glyceraldehyde 3-phosphate + NADP+ + Phosphate | cytosol | 1.2.1.13, 1.2.1.59 | k141_16_106 | -
Phosphoglycerate kinase | 3-Phospho-D-glycerate + ATP <-> 3-Phospho-D-glyceroyl phosphate + ADP | cytosol | 2.7.2.3 | k141_21_407 | -
Fructose-bisphosphatase | D-Fructose 1,6-bisphosphate + H2O -> D-Fructose 6-phosphate + Phosphate | cytosol | 3.1.3.11 | k141_16_21 | -
Glucose 6 phosphate isomerase | Beta D glucose 6 phosphate <-> D-Fructose 6-phosphate | cytosol | 5.3.1.9 | k141_5_202 | -
Glucose-6-phosphate isomerase | D-Glucose 6-phosphate <-> D-Fructose 6-phosphate | cytosol | 5.3.1.9 | k141_5_202 | -
Glucose-6-phosphateisomerase,glycosome | Alpha-D-glucose 6 phosphate <-> D-Fructose 6-phosphate | cytosol | - | k141_5_202 | -
Glucose-1-phosphatase | D-Glucose 1-phosphate + H2O -> D-Glucose + Phosphate | cytosol | 3.1.3.10 | k141_16_21 or k141_21_347 or k141_21_498 | -
Hexokinase (D-glucose:ATP) | ATP + D-Glucose -> ADP + D-Glucose 6-phosphate + H+ | cytosol | 2.7.1.1, 2.7.1.2 | k141_16_121 or k141_21_546 or k141_9_30 or k141_9_34 | -
Glucose-6-phosphate phosphatase | D-Glucose 6-phosphate + H2O -> D-Glucose + Phosphate | cytosol | 3.1.3.58, 3.1.3.9 | k141_21_498 or k141_21_546 | -
Glucose-1-phosphatase | D-Glucose 1-phosphate + H2O -> D-Glucose + Phosphate | periplasm | 3.1.3.10 | k141_0_29 | -
Glycine-cleavage complex | Dihydrolipolprotein H2S2X + NAD+ -> H+ + Lipoylprotein S2X + NADH | cytosol | 1.8.1.4 | k141_20_56 or k141_21_533 | -
Glucose-1-phosphate adenylyltransferase | ATP + D-Glucose 1-phosphate + H+ -> ADPglucose + Diphosphate | cytosol | 2.7.7.27 | k141_21_282 | -
Glucokinase/hexokinase (glc-A) | ATP + Alpha D-glucose -> ADP + Alpha-D-glucose 6 phosphate + H+ | cytosol | - | k141_9_34 | -
Phosphoglycerate mutase | D-Glycerate 2-phosphate <-> 3-Phospho-D-glycerate | cytosol | 5.4.2.1, 5.4.2.11, 5.4.2.12 | k141_5_47 | -
1,4-alpha-glucan branching enzyme (glycogen -> bglycogen) | Glycogen C6H10O5 -> Branching glycogen | cytosol | 2.4.1.18 | k141_21_227 | -
Glycogen debranching enzyme (bglycogen -> glycogen) | Branching glycogen -> Glycogen C6H10O5 | cytosol | 2.4.1.18 | k141_21_245 | -

Subsystem: Glycolysis / Gluconeogenesis